model_modified (SysBioChalmers/EnzymeConstrained_humanModels): Carnitine shuttle (peroxisomal)
Organism: Homo sapiens
7 reactions and 6 genes.

reaction | equation | compartment | EC | gene rule | PMID
HMR_3027 | L-carnitine [cytosol] + malonyl-carnitin [peroxisome] <-> L-carnitine [peroxisome] + malonyl-carnitin [cytosol] | several | - | - | -
HMR_3028 | CoA + malonyl-carnitin <-> L-carnitine + malonyl-CoA | peroxisome | 2.3.1.21 | CPT1A or CPT1B | -
HMR_3030 | CoA + O-acetylcarnitine <-> acetyl-CoA + L-carnitine | peroxisome | 2.3.1.7 | CRAT | -
HMR_3033 | L-carnitine [cytosol] + L-octanoylcarnitine [peroxisome] <-> L-carnitine [peroxisome] + L-octanoylcarnitine [cytosol] | several | - | SLC25A20 or SLC25A29 | -
HMR_3034 | CoA + L-octanoylcarnitine <-> L-carnitine + octanoyl-CoA | peroxisome | 2.3.1.137 | CROT | -
HMR_3035 | L-carnitine [cytosol] + O-propanoylcarnitine [peroxisome] <-> L-carnitine [peroxisome] + O-propanoylcarnitine [cytosol] | several | - | SLC25A20 or SLC25A29 | -
HMR_3037 | CoA + O-propanoylcarnitine <-> L-carnitine + propanoyl-CoA | peroxisome | 2.3.1.137 | CRAT | -

Genes: CPT1A, CPT1B, CRAT, SLC25A20, SLC25A29, CROT